model (segrelab/GEM-hot1a3): Murein Recycling
Organism: an organism or community that the file does not name
9 reactions and 10 genes.
The model file names no subsystems; reactions are grouped by the subsystem or pathway that their identifiers have in BiGG, VMH, KEGG or MetaCyc, so a group may be only a fragment of its pathway.

1. murein D,D-endopeptidase (murein4px4p) (periplasm) (rxn08895_c0)
   H2O + two disacharide linked murein units, tetrapeptide corsslinked tetrapeptide (A2pm->D-ala) (middle of chain) <-> two linked disacharide tetrapeptide murein units (uncrosslinked, middle of chain)  (cytosol)
   Genes: ACZ81_RS09295 and ACZ81_RS09555

2. N-Acetyl-D-glucosamine(anhydrous)N-Acetylmuramyl-tetrapeptide beta -1,4-N-acetylglucosaminidase (rxn08078_c0)
   H2O + N-Acetyl-D-glucosamine(anhydrous)N-Acetylmuramyl-tetrapeptide <-> N-Acetyl-D-glucosamine + 1,6-anhydrous-N-Acetylmuramyl-tetrapeptide  (cytosol)
   Genes: ACZ81_RS14495 and ACZ81_RS08140 and ACZ81_RS02405

3. anhydrous-N-Acetylmuramyl-tetrapeptide amidase (rxn08124_c0)
   H2O + 1,6-anhydrous-N-Acetylmuramyl-tetrapeptide <-> L-alanine-D-glutamate-meso-2,6-diaminoheptanedioate-D-alanine + 1,6-anhydrous-N-Acetylmuramate  (cytosol)
   Genes: ACZ81_RS14670 or (ACZ81_RS18315 and ACZ81_RS15335)

4. UDP-N-acetylmuramate:L-alanyl-gamma-D-glutamyl-meso-diaminopimelate-D-alanine ligase (rxn09360_c0)
   ATP + UDP-MurNAc + L-alanine-D-glutamate-meso-2,6-diaminoheptanedioate-D-alanine -> ADP + Phosphate + H+ + UDP-N-acetylmuramoyl-L-alanyl-D-gamma-glutamyl-meso-2,6-diaminopimelate-D-alanine  (cytosol)
   Genes: ACZ81_RS00885

5. N-Acetyl-D-glucosamine(anhydrous)N-Acetylmuramyl-tetrapeptide amidase (rxn08076_c0)
   H2O + N-Acetyl-D-glucosamine(anhydrous)N-Acetylmuramyl-tetrapeptide <-> L-alanine-D-glutamate-meso-2,6-diaminoheptanedioate-D-alanine + N-Acetyl-D-glucosamine(anhydrous)N-Acetylmuramic acid  (cytosol)
   Genes: ACZ81_RS14670 or (ACZ81_RS18315 and ACZ81_RS15335)

6. N-Acetyl-D-glucosamine(anhydrous)N-Acetylmuramyl-tripeptide amidase (rxn08073_c0)
   H2O + N-Acetyl-D-glucosamine(anhydrous)N-Acetylmuramyl-tripeptide <-> L-alanine-D-glutamate-meso-2,6-diaminoheptanedioate + N-Acetyl-D-glucosamine(anhydrous)N-Acetylmuramic acid  (cytosol)
   Genes: ACZ81_RS14670 or (ACZ81_RS18315 and ACZ81_RS15335)

7. anhydrous-N-Acetylmuramyl-tripeptide amidase (rxn08123_c0)
   H2O + 1,6-anhydrous-N-Acetylmuramyl-tripeptide <-> L-alanine-D-glutamate-meso-2,6-diaminoheptanedioate + 1,6-anhydrous-N-Acetylmuramate  (cytosol)
   Genes: ACZ81_RS14670 or (ACZ81_RS18315 and ACZ81_RS15335)

8. 1,6-anhydrous-N-Acetylmuramate kinase (rxn08136_c0)
   H2O + ATP + 1,6-anhydrous-N-Acetylmuramate -> ADP + MurNAc 6-phosphate  (cytosol)
   Genes: ACZ81_RS15415 or ACZ81_RS15415

9. murein D,D-endopeptidase (murein4px4px4p) (periplasm) (rxn08898_c0)
   H2O + three disacharide linked murein units (tetrapeptide crosslinked tetrapeptide (A2pm->D-ala) & tetrapeptide corsslinked tetrapeptide (A2pm->D-ala)) (middle of chain) <-> three disacharide linked murein units (tetrapeptide crosslinked tetrapeptide (A2pm->D-ala), one uncrosslinked tetrapaptide) (middle of chain)  (cytosol)
   Genes: ACZ81_RS09295 and ACZ81_RS09555